# Microbial metabolism in diverse environments - Tatumella sp. TA1
KEGG pathway tatu01120
Organism: Tatumella sp. TA1 (Prokaryotes > Bacteria > Enterobacteria > Tatumella)
Projected from a reference pathway through KEGG orthologs, so not all of it need apply to this organism.
Only part of this genome's gene assignments is listed here.
Class: Pathway map

Pentose phosphate pathway, oxidative phase, glucose-6P => ribulose-5P (module M00006, complete in this genome)
Step 1: beta-D-Glucose 6-phosphate <=> D-Glucono-1,5-lactone 6-phosphate. beta-D-Glucose 6-phosphate + NADP+ <=> D-Glucono-1,5-lactone 6-phosphate + NADPH + H+ (R02736, EC 1.1.1.363, 1.1.1.49). Catalysed by glucose-6-phosphate 1-dehydrogenase: zwf (EFZ10_06650). Alternatively: beta-D-Glucose 6-phosphate + NAD+ <=> D-Glucono-1,5-lactone 6-phosphate + NADH + H+ (R10907, EC 1.1.1.363). Catalysed by glucose-6-phosphate 1-dehydrogenase: zwf.
Step 2: D-Glucono-1,5-lactone 6-phosphate <=> 6-Phospho-D-gluconate. D-Glucono-1,5-lactone 6-phosphate + H2O <=> 6-Phospho-D-gluconate (R02035, EC 3.1.1.31). Catalysed by 6-phosphogluconolactonase: EFZ10_10175.
Step 3: 6-Phospho-D-gluconate <=> D-Ribulose 5-phosphate. 6-Phospho-D-gluconate + NADP+ <=> D-Ribulose 5-phosphate + CO2 + NADPH + H+ (R01528, EC 1.1.1.44). Catalysed by 6-phosphogluconate dehydrogenase: gndA (EFZ10_09100). Alternatively: 6-Phospho-D-gluconate + NAD+ <=> D-Ribulose 5-phosphate + CO2 + NADH + H+ (R10221, EC 1.1.1.343). Catalysed by 6-phosphogluconate dehydrogenase: gndA.

Pentose phosphate pathway, non-oxidative phase, fructose-6P => ribose-5P (module M00007, complete in this genome)
Step 1: D-Fructose 6-phosphate + D-Glyceraldehyde 3-phosphate <=> D-Erythrose 4-phosphate + D-Xylulose 5-phosphate (R01067, EC 2.2.1.1). Catalysed by transketolase: tkt (EFZ10_12480).
Step 2: D-Erythrose 4-phosphate + D-Fructose 6-phosphate <=> Sedoheptulose 7-phosphate + D-Glyceraldehyde 3-phosphate. Sedoheptulose 7-phosphate + D-Glyceraldehyde 3-phosphate <=> D-Erythrose 4-phosphate + D-Fructose 6-phosphate (R08575, EC 2.2.1.2). Catalysed by transaldolase: tal (EFZ10_02730).
Step 3: Sedoheptulose 7-phosphate + D-Glyceraldehyde 3-phosphate <=> D-Ribose 5-phosphate + D-Xylulose 5-phosphate (R01641, EC 2.2.1.1). Catalysed by transketolase: tkt.
Step 4: D-Xylulose 5-phosphate <=> D-Ribulose 5-phosphate. Reaction R01529.
Step 5: D-Ribulose 5-phosphate <=> D-Ribose 5-phosphate. D-Ribose 5-phosphate <=> D-Ribulose 5-phosphate (R01056, EC 5.3.1.6). Catalysed by ribose 5-phosphate isomerase A: rpiA (EFZ10_12440).

Assimilatory sulfate reduction, sulfate => H2S (module M00176, complete in this genome)
Step 1: Sulfate <=> Adenylyl sulfate. ATP + Sulfate <=> Diphosphate + Adenylyl sulfate (R00529, EC 2.7.7.4). Catalysed by sulfate adenylyltransferase subunit 1: cysN (EFZ10_03230); sulfate adenylyltransferase subunit 2: cysD (EFZ10_03225).
Step 2: Adenylyl sulfate <=> 3'-Phosphoadenylyl sulfate. ATP + Adenylyl sulfate <=> ADP + 3'-Phosphoadenylyl sulfate (R00509, EC 2.7.1.25). Catalysed by adenylylsulfate kinase: cysC (EFZ10_03235).
Step 3: 3'-Phosphoadenylyl sulfate <=> Sulfite. Reaction R02021.
Step 4: Sulfite <=> Hydrogen sulfide. Hydrogen sulfide + 3 NADP+ + 3 H2O <=> Sulfite + 3 NADPH + 3 H+ (R00858, EC 1.8.1.2). Catalysed by sulfite reductase (NADPH) hemoprotein beta-component: cysI (EFZ10_03205).

Phenylacetate degradation, phenylaxetate => acetyl-CoA/succinyl-CoA (module M00878, partly present)
Step 1: Phenylacetic acid <=> Phenylacetyl-CoA. ATP + Phenylacetic acid + CoA <=> AMP + Diphosphate + Phenylacetyl-CoA (R02539, EC 6.2.1.30). Catalysed by phenylacetate-CoA ligase: paaF (EFZ10_15605).
Step 2: Phenylacetyl-CoA <=> 2-(1,2-Epoxy-1,2-dihydrophenyl)acetyl-CoA. Phenylacetyl-CoA + Oxygen + NADPH + H+ <=> 2-(1,2-Epoxy-1,2-dihydrophenyl)acetyl-CoA + H2O + NADP+ (R09838, EC 1.14.13.149). Catalysed by ring-1,2-phenylacetyl-CoA epoxidase subunit PaaB: EFZ10_15645; ring-1,2-phenylacetyl-CoA epoxidase subunit PaaC: paaI (EFZ10_15640); ring-1,2-phenylacetyl-CoA epoxidase subunit PaaD: paaJ (EFZ10_15635); ring-1,2-phenylacetyl-CoA epoxidase subunit PaaE: paaK (EFZ10_15630).
Step 3: 2-(1,2-Epoxy-1,2-dihydrophenyl)acetyl-CoA <=> 2-Oxepin-2(3H)-ylideneacetyl-CoA (R09837, EC 5.3.3.18). Catalysed by 2-(1,2-epoxy-1,2-dihydrophenyl)acetyl-CoA isomerase: paaB (EFZ10_15620).
Step 4: 2-Oxepin-2(3H)-ylideneacetyl-CoA <=> 3-Oxo-5,6-dehydrosuberyl-CoA semialdehyde. 2-Oxepin-2(3H)-ylideneacetyl-CoA + H2O <=> 3-Oxo-5,6-dehydrosuberyl-CoA semialdehyde (R09836, EC 3.3.2.12). Catalysed by oxepin-CoA hydrolase / 3-oxo-5,6-dehydrosuberyl-CoA semialdehyde dehydrogenase: paaZ (EFZ10_15655).
Step 5: 3-Oxo-5,6-dehydrosuberyl-CoA semialdehyde <=> 3-Oxo-5,6-dehydrosuberyl-CoA. 3-Oxo-5,6-dehydrosuberyl-CoA semialdehyde + NADP+ + H2O <=> 3-Oxo-5,6-dehydrosuberyl-CoA + NADPH + H+ (R09820, EC 1.2.1.91). Catalysed by oxepin-CoA hydrolase / 3-oxo-5,6-dehydrosuberyl-CoA semialdehyde dehydrogenase: paaZ.
Step 6: 3-Oxo-5,6-dehydrosuberyl-CoA <=> 5-Carboxy-2-pentenoyl-CoA. 3-Oxo-5,6-dehydrosuberyl-CoA + CoA <=> 5-Carboxy-2-pentenoyl-CoA + Acetyl-CoA (R09839, EC 2.3.1.223). Catalysed by 3-oxo-5,6-didehydrosuberyl-CoA/3-oxoadipyl-CoA thiolase: pcaF (EFZ10_15610); 2-(1,2-epoxy-1,2-dihydrophenyl)acetyl-CoA isomerase: paaB.
Step 7: 5-Carboxy-2-pentenoyl-CoA <=> (3S)-3-Hydroxyadipyl-CoA. Reaction R06942.
Step 8: (3S)-3-Hydroxyadipyl-CoA <=> 3-Oxoadipyl-CoA. (3S)-3-Hydroxyadipyl-CoA + NAD+ <=> 3-Oxoadipyl-CoA + NADH + H+ (R06941, EC 1.1.1.157). Catalysed by 3-hydroxybutyryl-CoA dehydrogenase: EFZ10_15615.
Step 9: 3-Oxoadipyl-CoA <=> Succinyl-CoA. Succinyl-CoA + Acetyl-CoA <=> CoA + 3-Oxoadipyl-CoA (R00829, EC 2.3.1.174). Catalysed by 3-oxo-5,6-didehydrosuberyl-CoA/3-oxoadipyl-CoA thiolase: pcaF.

Further reactions
  Acetyl-CoA <=> Malonyl-CoA. ATP + Acetyl-CoA + HCO3- <=> ADP + Orthophosphate + Malonyl-CoA (R00742, EC 6.4.1.2). Catalysed by acetyl-CoA carboxylase, biotin carboxylase subunit: accC (EFZ10_01155); acetyl-CoA carboxylase carboxyl transferase subunit beta: accD (EFZ10_09580).
  Succinate <=> Fumarate. Quinone + Succinate <=> Hydroquinone + Fumarate (R02164, EC 1.3.5.1). Catalysed by succinate dehydrogenase flavoprotein subunit: EFZ10_04590.
  Fumarate <=> (S)-Malate. (S)-Malate <=> Fumarate + H2O (R01082, EC 4.2.1.2). Catalysed by fumarate hydratase, class I: EFZ10_14850; fumarate hydratase, class II: fumC (EFZ10_07670).
  2-Hydroxymuconate <=> gamma-Oxalocrotonate (R03966, EC 5.3.2.6). Catalysed by 4-oxalocrotonate tautomerase: pptA (EFZ10_00075).
  2-Hydroxy-5-methyl-cis,cis-muconate <=> 2-Oxo-5-methyl-cis-muconate (R05389, EC 5.3.2.6). Catalysed by 4-oxalocrotonate tautomerase: pptA.
  Succinate <=> Succinyl-CoA. ATP + Succinate + CoA <=> ADP + Orthophosphate + Succinyl-CoA (R00405, EC 6.2.1.5). Catalysed by succinyl-CoA synthetase alpha subunit: sucD (EFZ10_04615).
  2-Oxoglutarate <=> Isocitrate. Isocitrate + NADP+ <=> 2-Oxoglutarate + CO2 + NADPH + H+ (R00267, EC 1.1.1.42). Catalysed by isocitrate dehydrogenase: EFZ10_06020.
  Isocitrate <=> cis-Aconitate. Isocitrate <=> cis-Aconitate + H2O (R01900, EC 4.2.1.3). Catalysed by aconitate hydratase 2 / 2-methylisocitrate dehydratase: acnB (EFZ10_11760).
  cis-Aconitate <=> Citrate. Citrate <=> cis-Aconitate + H2O (R01325, EC 4.2.1.3). Catalysed by aconitate hydratase 2 / 2-methylisocitrate dehydratase: acnB.
  Oxaloacetate + Acetyl-CoA <=> Citrate. Citrate + CoA <=> Acetyl-CoA + H2O + Oxaloacetate (R00351, EC 2.3.3.1). Catalysed by citrate synthase: EFZ10_04575.
  Isocitrate <=> Oxalosuccinate. Isocitrate + NADP+ <=> Oxalosuccinate + NADPH + H+ (R01899, EC 1.1.1.42). Catalysed by isocitrate dehydrogenase: EFZ10_06020.
  Oxalosuccinate <=> 2-Oxoglutarate. Oxalosuccinate <=> 2-Oxoglutarate + CO2 (R00268, EC 1.1.1.42). Catalysed by isocitrate dehydrogenase: EFZ10_06020.
  3-Phospho-D-glyceroyl phosphate <=> D-Glyceraldehyde 3-phosphate. D-Glyceraldehyde 3-phosphate + Orthophosphate + NAD+ <=> 3-Phospho-D-glyceroyl phosphate + NADH + H+ (R01061, EC 1.2.1.12). Catalysed by glyceraldehyde 3-phosphate dehydrogenase (phosphorylating): EFZ10_06860.
  D-Fructose 1,6-bisphosphate <=> D-Fructose 6-phosphate. D-Fructose 1,6-bisphosphate + H2O <=> D-Fructose 6-phosphate + Orthophosphate (R00762, EC 3.1.3.11). Catalysed by fructose-1,6-bisphosphatase II: glpX (EFZ10_15240); fructose-1,6-bisphosphatase I: EFZ10_02410.
  Acetate <=> Acetyl-CoA. ATP + Acetate + CoA <=> AMP + Diphosphate + Acetyl-CoA (R00235, EC 6.2.1.1). Catalysed by acetyl-CoA synthetase: acs (EFZ10_01935).
  10-Formyltetrahydrofolate <=> 5,10-Methenyltetrahydrofolate. 5,10-Methenyltetrahydrofolate + H2O <=> 10-Formyltetrahydrofolate + H+ (R01655, EC 3.5.4.9). Catalysed by methylenetetrahydrofolate dehydrogenase (NADP+) / methenyltetrahydrofolate cyclohydrolase: folD (EFZ10_04275).
  5,10-Methenyltetrahydrofolate <=> 5,10-Methylenetetrahydrofolate. 5,10-Methylenetetrahydrofolate + NADP+ <=> 5,10-Methenyltetrahydrofolate + NADPH (R01220, EC 1.5.1.5). Catalysed by methylenetetrahydrofolate dehydrogenase (NADP+) / methenyltetrahydrofolate cyclohydrolase: folD.
  L-Aspartate <=> 4-Phospho-L-aspartate. ATP + L-Aspartate <=> ADP + 4-Phospho-L-aspartate (R00480, EC 2.7.2.4). Catalysed by aspartate kinase: lysC (EFZ10_14210).
  4-Phospho-L-aspartate <=> L-Aspartate 4-semialdehyde. L-Aspartate 4-semialdehyde + Orthophosphate + NADP+ <=> 4-Phospho-L-aspartate + NADPH + H+ (R02291, EC 1.2.1.11). Catalysed by aspartate-semialdehyde dehydrogenase: asd (EFZ10_00200).
  3-Oxopropanoate <=> Acetyl-CoA. 3-Oxopropanoate + CoA + NAD+ <=> Acetyl-CoA + CO2 + NADH + H+ (R00705, EC 1.2.1.18, 1.2.1.27). Catalysed by malonate-semialdehyde dehydrogenase (acetylating) / methylmalonate-semialdehyde dehydrogenase: mmsA (EFZ10_13745).
  3-Oxopropanoate <=> Acetyl-CoA. 3-Oxopropanoate + CoA + NADP+ <=> Acetyl-CoA + CO2 + NADPH + H+ (R00706, EC 1.2.1.18). Catalysed by malonate-semialdehyde dehydrogenase (acetylating) / methylmalonate-semialdehyde dehydrogenase: mmsA.
  D-Fructose 6-phosphate <=> D-Fructose 1,6-bisphosphate. ATP + D-Fructose 6-phosphate <=> ADP + D-Fructose 1,6-bisphosphate (R00756, EC 2.7.1.11). Catalysed by 6-phosphofructokinase 1: pfkA (EFZ10_15270).
  Oxaloacetate <=> Phosphoenolpyruvate. ATP + Oxaloacetate <=> ADP + Phosphoenolpyruvate + CO2 (R00341, EC 4.1.1.49). Catalysed by phosphoenolpyruvate carboxykinase (ATP): pckA (EFZ10_00275).
  (Z)-But-2-ene-1,2,3-tricarboxylate <=> (2S,3R)-3-Hydroxybutane-1,2,3-tricarboxylate. (2S,3R)-3-Hydroxybutane-1,2,3-tricarboxylate <=> (Z)-But-2-ene-1,2,3-tricarboxylate + H2O (R04425, EC 4.2.1.99). Catalysed by aconitate hydratase 2 / 2-methylisocitrate dehydratase: acnB.
  (S)-Malate <=> Oxaloacetate. (S)-Malate + Quinone <=> Oxaloacetate + Hydroquinone (R00361, EC 1.1.5.4). Catalysed by malate dehydrogenase (quinone): mqo (EFZ10_07535), mqo (EFZ10_15005).
  Acetaldehyde <=> Acetate. Acetaldehyde + NADP+ + H2O <=> Acetate + NADPH + H+ (R00711, EC 1.2.1.-). Catalysed by aldehyde dehydrogenase: EFZ10_08210.
  Pyruvate <=> Phosphoenolpyruvate. ATP + Pyruvate <=> ADP + Phosphoenolpyruvate (R00200, EC 2.7.1.40). Catalysed by pyruvate kinase: pyk (EFZ10_06645), pykF (EFZ10_07875).
  Pyruvate <=> Acetyl-CoA. Pyruvate + CoA + NAD+ <=> Acetyl-CoA + CO2 + NADH + H+ (R00209, EC 1.2.1.104). Catalysed by pyruvate dehydrogenase E1 component: aceE (EFZ10_11775); dihydrolipoyl dehydrogenase: lpdA (EFZ10_11765).
  (S)-3-Hydroxybutanoyl-CoA <=> Acetoacetyl-CoA. (S)-3-Hydroxybutanoyl-CoA + NADP+ <=> Acetoacetyl-CoA + NADPH + H+ (R01976, EC 1.1.1.157). Catalysed by 3-hydroxybutyryl-CoA dehydrogenase: EFZ10_15615.
  2-Oxoglutarate <=> Succinyl-CoA. 2-Oxoglutarate + CoA + NAD+ <=> Succinyl-CoA + CO2 + NADH + H+ (R08549, EC 1.2.1.105). Catalysed by 2-oxoglutarate dehydrogenase E1 component: sucA (EFZ10_04600); dihydrolipoyl dehydrogenase: lpdA; 2-oxoglutarate dehydrogenase E2 component (dihydrolipoamide succinyltransferase): odhB (EFZ10_04605).
  4-Aminobutanoate <=> Succinate semialdehyde. 4-Aminobutanoate + 2-Oxoglutarate <=> Succinate semialdehyde + L-Glutamate (R01648, EC 2.6.1.19). Catalysed by 4-aminobutyrate aminotransferase: gabT (EFZ10_02580).
  (S)-4-Amino-5-oxopentanoate <=> 5-Aminolevulinate. 5-Aminolevulinate <=> (S)-4-Amino-5-oxopentanoate (R02272, EC 5.4.3.8). Catalysed by glutamate-1-semialdehyde 2,1-aminomutase: hemL (EFZ10_11670).
  Uroporphyrinogen III <=> Precorrin 2. 2 S-Adenosyl-L-methionine + Uroporphyrinogen III <=> 2 S-Adenosyl-L-homocysteine + Precorrin 2 (R03194, EC 2.1.1.107). Catalysed by uroporphyrin-III C-methyltransferase / precorrin-2 dehydrogenase / sirohydrochlorin ferrochelatase: cobA (EFZ10_03220).
  Precorrin 2 <=> Sirohydrochlorin. Precorrin 2 + NAD+ <=> Sirohydrochlorin + NADH + H+ (R03947, EC 1.3.1.76). Catalysed by uroporphyrin-III C-methyltransferase / precorrin-2 dehydrogenase / sirohydrochlorin ferrochelatase: cobA.
  L-Serine <=> O-Acetyl-L-serine. L-Serine + Acetyl-CoA <=> O-Acetyl-L-serine + CoA (R00586, EC 2.3.1.30). Catalysed by serine O-acetyltransferase: EFZ10_16305.
  Hydrogen sulfide + O-Acetyl-L-serine <=> Acetate + L-Cysteine. O-Acetyl-L-serine + Hydrogen sulfide <=> L-Cysteine + Acetate (R00897, EC 2.5.1.47). Catalysed by cysteine synthase: cysK (EFZ10_09990).
  2-Phospho-D-glycerate <=> 3-Phospho-D-glycerate (R01518, EC 5.4.2.11). Catalysed by 2,3-bisphosphoglycerate-dependent phosphoglycerate mutase: gpmB (EFZ10_02685).
  S-Formylglutathione <=> Formate. S-Formylglutathione + H2O <=> Formate + Glutathione (R00527, EC 3.1.2.12). Catalysed by S-formylglutathione hydrolase: fghA (EFZ10_08900).
  D-Gluconic acid <=> 6-Phospho-D-gluconate. ATP + D-Gluconic acid <=> ADP + 6-Phospho-D-gluconate (R01737, EC 2.7.1.12). Catalysed by gluconokinase: EFZ10_00185.
  D-Gluconic acid <=> 2-Keto-D-gluconic acid. D-Gluconic acid + FAD <=> 2-Keto-D-gluconic acid + FADH2 (R01741, EC 1.1.99.3). Catalysed by gluconate 2-dehydrogenase gamma chain: EFZ10_02615.
  L-2,4-Diaminobutanoate <=> 1,3-Diaminopropane. L-2,4-Diaminobutanoate <=> 1,3-Diaminopropane + CO2 (R07650, EC 4.1.1.86). Catalysed by L-2,4-diaminobutyrate decarboxylase: EFZ10_10210, EFZ10_15520.
  5-Hydroxyisourate <=> 5-Hydroxy-2-oxo-4-ureido-2,5-dihydro-1H-imidazole-5-carboxylate. 5-Hydroxyisourate + H2O <=> 5-Hydroxy-2-oxo-4-ureido-2,5-dihydro-1H-imidazole-5-carboxylate (R06601, EC 3.5.2.17). Catalysed by 5-hydroxyisourate hydrolase: uraH (EFZ10_04390), uraH (EFZ10_11325).
  5-Hydroxy-2-oxo-4-ureido-2,5-dihydro-1H-imidazole-5-carboxylate <=> (S)-Allantoin. 5-Hydroxy-2-oxo-4-ureido-2,5-dihydro-1H-imidazole-5-carboxylate <=> (S)-Allantoin + CO2 (R06604, EC 4.1.1.97). Catalysed by 2-oxo-4-hydroxy-4-carboxy-5-ureidoimidazoline decarboxylase: uraD (EFZ10_11330).
  (S)-Allantoin <=> Allantoate. (S)-Allantoin + H2O <=> Allantoate (R02425, EC 3.5.2.5). Catalysed by allantoinase: puuE (EFZ10_11370).
  Allantoate <=> (S)-Ureidoglycine. Allantoate + H2O <=> (S)-Ureidoglycine + Ammonia + CO2 (R02423, EC 3.5.3.9). Catalysed by allantoate deiminase: hpxK (EFZ10_11335).
  Acrylamide <=> Acrylonitrile. Acrylamide <=> Acrylonitrile + H2O (R05379, EC 4.2.1.84). Catalysed by nitrile hydratase subunit alpha: nthA (EFZ10_12740); nitrile hydratase subunit beta: nthB (EFZ10_12735).
  3'-Phosphoadenylyl sulfate <=> Adenylyl sulfate. 3'-Phosphoadenylyl sulfate + H2O <=> Adenylyl sulfate + Orthophosphate (R00508, EC 3.1.3.7). Catalysed by 3'(2'), 5'-bisphosphate nucleotidase: cysQ (EFZ10_02375).
  O-Succinyl-L-homoserine + Hydrogen sulfide <=> L-Homocysteine + Succinate (R01288, EC 2.5.1.48). Catalysed by cystathionine gamma-synthase: EFZ10_15180.
  Thiosulfate <=> Sulfite. Thiosulfate + Cyanide ion <=> Sulfite + Thiocyanate (R01931, EC 2.8.1.1). Catalysed by thiosulfate sulfurtransferase: glpE (EFZ10_00210).
  D-Glucose 1-phosphate <=> UDP-glucose. UTP + D-Glucose 1-phosphate <=> Diphosphate + UDP-glucose (R00289, EC 2.7.7.9). Catalysed by UTP--glucose-1-phosphate uridylyltransferase: galU (EFZ10_06920), galF (EFZ10_09110).
  Ethanol <=> Acetaldehyde. Ethanol + NAD+ <=> Acetaldehyde + NADH + H+ (R00754, EC 1.1.1.1). Catalysed by alcohol dehydrogenase, propanol-preferring: adhP (EFZ10_03670).
  D-Glucose 1-phosphate <=> alpha-D-Glucose. D-Glucose 1-phosphate + H2O <=> alpha-D-Glucose + Orthophosphate (R00947, EC 3.1.3.10). Catalysed by glucose-1-phosphatase: EFZ10_15330.
  alpha-D-Glucose <=> beta-D-Glucose (R01602, EC 5.1.3.3). Catalysed by aldose 1-epimerase: EFZ10_04705.
  beta-D-Glucose <=> beta-D-Glucose 6-phosphate. ATP + beta-D-Glucose <=> ADP + beta-D-Glucose 6-phosphate (R01600, EC 2.7.1.2). Catalysed by glucokinase: EFZ10_09880.
  alpha-D-Glucose <=> alpha-D-Glucose 6-phosphate. ATP + alpha-D-Glucose <=> ADP + alpha-D-Glucose 6-phosphate (R01786, EC 2.7.1.2). Catalysed by glucokinase: EFZ10_09880.
  2,4,6/3,5-Pentahydroxycyclohexanone <=> 3D-3,5/4-Trihydroxycyclohexane-1,2-dione. 2,4,6/3,5-Pentahydroxycyclohexanone <=> 3D-3,5/4-Trihydroxycyclohexane-1,2-dione + H2O (R02782, EC 4.2.1.44). Catalysed by inosose dehydratase: iolE (EFZ10_13730).
  2-Deoxy-5-keto-D-gluconic acid <=> 2-Deoxy-5-keto-D-gluconic acid 6-phosphate. 2-Deoxy-5-keto-D-gluconic acid + ATP <=> 2-Deoxy-5-keto-D-gluconic acid 6-phosphate + ADP (R05661, EC 2.7.1.92). Catalysed by 5-dehydro-2-deoxygluconokinase: iolC (EFZ10_13760).
  Pyridoxamine <=> Pyridoxal. Pyridoxamine + H2O + Oxygen <=> Pyridoxal + Ammonia + Hydrogen peroxide (R01710, EC 1.4.3.5). Catalysed by pyridoxamine 5'-phosphate oxidase: pdxH (EFZ10_07750).
  Pyridoxine <=> Pyridoxal. Pyridoxine + Oxygen <=> Pyridoxal + Hydrogen peroxide (R01711, EC 1.4.3.5). Catalysed by pyridoxamine 5'-phosphate oxidase: pdxH.
  LL-2,6-Diaminoheptanedioate <=> meso-2,6-Diaminoheptanedioate (R02735, EC 5.1.1.7). Catalysed by diaminopimelate epimerase: EFZ10_14620.
  O-Phospho-L-serine <=> 3-Phosphonooxypyruvate. O-Phospho-L-serine + 2-Oxoglutarate <=> 3-Phosphonooxypyruvate + L-Glutamate (R04173, EC 2.6.1.52). Catalysed by phosphoserine aminotransferase: serC (EFZ10_05080).
  2,3,4,5-Tetrahydrodipicolinate <=> N-Succinyl-2-L-amino-6-oxoheptanedioate. Succinyl-CoA + 2,3,4,5-Tetrahydrodipicolinate + H2O <=> CoA + N-Succinyl-2-L-amino-6-oxoheptanedioate (R04365, EC 2.3.1.117). Catalysed by 2,3,4,5-tetrahydropyridine-2,6-dicarboxylate N-succinyltransferase: dapD (EFZ10_11625).
  trans-3-Chloro-2-propene-1-ol <=> trans-3-Chloroallyl aldehyde. trans-3-Chloro-2-propene-1-ol + NAD+ <=> trans-3-Chloroallyl aldehyde + NADH + H+ (R05233, EC 1.1.1.1). Catalysed by alcohol dehydrogenase, propanol-preferring: adhP.
  cis-3-Chloro-2-propene-1-ol <=> cis-3-Chloroallyl aldehyde. cis-3-Chloro-2-propene-1-ol + NAD+ <=> cis-3-Chloroallyl aldehyde + NADH + H+ (R05234, EC 1.1.1.1). Catalysed by alcohol dehydrogenase, propanol-preferring: adhP.
  Urea-1-carboxylate <=> CO2. Urea-1-carboxylate + H2O <=> 2 CO2 + 2 Ammonia (R00005, EC 3.5.1.54). Catalysed by allophanate hydrolase: atzF (EFZ10_05575).
  1-Hydroxymethylnaphthalene <=> 1-Naphthaldehyde. 1-Hydroxymethylnaphthalene + NAD+ <=> 1-Naphthaldehyde + NADH + H+ (R06917, EC 1.1.1.1). Catalysed by alcohol dehydrogenase, propanol-preferring: adhP.
  (2-Naphthyl)methanol <=> 2-Naphthaldehyde. (2-Naphthyl)methanol + NAD+ <=> 2-Naphthaldehyde + NADH + H+ (R06927, EC 1.1.1.1). Catalysed by alcohol dehydrogenase, propanol-preferring: adhP.
  Phenylacetonitrile <=> 2-Phenylacetamide. Phenylacetonitrile + H2O <=> 2-Phenylacetamide (R07854, EC 4.2.1.84). Catalysed by nitrile hydratase subunit alpha: nthA; nitrile hydratase subunit beta: nthB.
  Bromoxynil <=> 3,5-Dibromo-4-hydroxybenzamide. Bromoxynil + H2O <=> 3,5-Dibromo-4-hydroxybenzamide (R07780, EC 4.2.1.84). Catalysed by nitrile hydratase subunit alpha: nthA; nitrile hydratase subunit beta: nthB.
  Benzonitrile <=> Benzamide. Benzonitrile + H2O <=> Benzamide (R05596, EC 4.2.1.84). Catalysed by nitrile hydratase subunit alpha: nthA; nitrile hydratase subunit beta: nthB.
  Ethanol <=> Acetaldehyde. Ethanol + Ubiquinone <=> Acetaldehyde + Ubiquinol (R09479, EC 1.1.5.5). Catalysed by alcohol dehydrogenase (quinone), dehydrogenase subunit: EFZ10_15680.
  (R)-Lactate <=> Methylglyoxal. (R)-Lactate <=> Methylglyoxal + H2O (R09796, EC 4.2.1.130). Catalysed by D-lactate dehydratase / protein deglycase: hchA (EFZ10_10355).
  Methanesulfonic acid <=> Sulfite. Methanesulfonic acid + Reduced FMN + Oxygen <=> FMN + Sulfite + H2O + Formaldehyde (R10206, EC 1.14.14.34, 1.14.14.5). Catalysed by alkanesulfonate monooxygenase: ssuD (EFZ10_01065), ssuD (EFZ10_15390).
  Oxamate <=> Ammonia + Oxalate. Oxamate + H2O <=> Oxalate + Ammonia (R11617, EC 3.5.1.126). Catalysed by oxamate amidohydrolase: EFZ10_11350.
  Guanidine <=> Carboxyguanidine. ATP + Guanidine + HCO3- <=> ADP + Orthophosphate + Carboxyguanidine (R13626, EC 6.3.4.26). Catalysed by urea/guanidine carboxylase: uca (EFZ10_05570).

Other genes on the map
  fdx (EFZ10_10460): ferredoxin, 2Fe-2S [K04755]
  sfnG (EFZ10_01070): dimethylsulfone monooxygenase [K17228; EC 1.14.14.35]

Modules complete in this genome
  Pentose phosphate pathway, oxidative phase, glucose-6P => ribulose-5P (M00006)
  Pentose phosphate pathway, non-oxidative phase, fructose-6P => ribose-5P (M00007)
  Assimilatory sulfate reduction, sulfate => H2S (M00176)
